Reactions with no subsystem in Lactobacillus acetotolerans (part 1 of 2)
Subsystem of Lactobacillus acetotolerans strain UBA5317 (Tjmoutinho/Lactobacillus), a genome-scale metabolic model of Lactobacillus acetotolerans. It holds 249 reactions and 162 genes.

- 24 CDPglycerol + Diglucosyl-1,2 diisohexadecanoylglycerol <=> 24 CMP + 24 H+ + Isohexadecanoyllipoteichoic acid (n=24), linked, unsubstituted in the cytosol. isohexadecanoyl-lipoteichoic acid synthesis (n=24), linked, unsubstituted (EC 2.7.8.12), encoded by 1600_._22_._peg_._442.
- 24 ATP + 24 D-Alanine + Isohexadecanoyllipoteichoic acid (n=24), linked, unsubstituted => 24 PPi + 24 AMP + 48 H+ + Isohexadecanoyllipoteichoic acid (n=24), linked, D-alanine substituted in the cytosol. isohexadecanoyl-lipoteichoic acid synthesis (n=24), unlinked, D-alanine substituted, encoded by 1600_._22_._peg_._664.
- CoA + Myristoyl-ACP <=> Myristoyl-CoA + ACP in the cytosol. [Acyl-carrier-protein] acetyltransferase, encoded by 1600_._22_._peg_._984.
- CoA + H+ + Octodecanoyl-ACP <=> strcoa + ACP in the cytosol. stearyl-ACP:[acyl-carrier-protein] transferase (EC 2.3.1.3), encoded by 1600_._22_._peg_._984.
- CoA + 2 H+ + 13-methyl-tetra-decanoyl-ACP <=> fa3coa + ACP in the cytosol. 13-methyl-tetra-decanoyl-ACP:[acyl-carrier-protein] transferase (EC 2.3.1.0), encoded by 1600_._22_._peg_._984.
- 2-Methylbutyryl-CoA + ACP <=> CoA + H+ + 2-methylbutyryl-ACP in the cytosol. 2-methylbutanoyl-CoA:[acyl-carrier-protein] transferase (EC 2.3.1.0), encoded by 1600_._22_._peg_._984.
- Malonyl-acyl-carrierprotein- + 2-methylbutyryl-ACP => CO2 + ACP + 4-methyl-3-oxo-hexanoyl-ACP in the cytosol. 4-methyl-3-oxo-hexanoyl-ACP:malonyl-[acyl-carrier-protein] C-acyltransferase (decarboxylating) (EC 2.3.1.0), encoded by 1600_._22_._peg_._982 and 1600_._22_._peg_._986.
- Isobutyryl-CoA + ACP <=> CoA + H+ + isobutyryl-ACP in the cytosol. 2-methylpropionyl-CoA:[acyl-carrier-protein] transferase (EC 2.3.1.0), encoded by 1600_._22_._peg_._984.
- Malonyl-acyl-carrierprotein- + isobutyryl-ACP => CO2 + ACP + 4-methyl-3-oxo-pentanoyl-ACP in the cytosol. 2-methylpropionyl-ACP:malonyl-[acyl-carrier-protein] C-acyltransferase (decarboxylating) (EC 2.3.1.0), encoded by 1600_._22_._peg_._982 and 1600_._22_._peg_._986.
- CoA + 2 H+ + 14-methyl-hexa-decanoyl-ACP <=> fa12coa + ACP in the cytosol. 14-methyl-hexa-decanoyl-ACP:[acyl-carrier-protein] transferase (EC 2.3.1.0), encoded by 1600_._22_._peg_._984.
- Glycerol-3-phosphate + fa12coa => CoA + 1-anteisoheptadecanoyl-sn-glycerol 3-phosphate in the cytosol. anteisoheptadecanoyl-glycerol-3-phosphate O-acyltransferase (EC 2.3.1.15), no gene assigned.
- fa12coa + 1-anteisoheptadecanoyl-sn-glycerol 3-phosphate => CoA + H+ + 1,2-dianteisoheptadecanoyl-sn-glycerol 3-phosphate in the cytosol. anteisoheptadecanoyl-1-acylglycerol-3-phosphate O-acyltransferase (EC 2.3.1.51), no gene assigned.
- CTP + 1,2-dianteisoheptadecanoyl-sn-glycerol 3-phosphate <=> PPi + H+ + CDP-1,2-dianteisoheptadecanoylglycerol in the cytosol. anteisoheptadecanoyl-phosphatidate cytidylyltransferase (EC 2.7.7.41), encoded by 1600_._22_._peg_._504.
- Glycerol-3-phosphate + CDP-1,2-dianteisoheptadecanoylglycerol <=> CMP + Dianteisoheptadecanoylphosphatidylglycerophosphate in the cytosol. anteisoheptadecanoyl-CDPdiacylglycerol:sn-glycerol-3-phosphate 3-phosphatidyltransferase (EC 2.7.8.5), encoded by 1600_._22_._peg_._491.
- H2O + Dianteisoheptadecanoylphosphatidylglycerophosphate => Phosphate + H+ + Dianteisoheptadecanoylphosphatidylglycerol in the cytosol. anteisoheptadecanoyl-Phosphatidylglycerophosphate phosphohydrolase (EC 3.1.3.27), no gene assigned.
- 2 Dianteisoheptadecanoylphosphatidylglycerol => Glycerol + Anteisoheptadecanoylcardiolipin (B. subtilis) in the cytosol. anteisoheptadecanoyl-cardiolipin synthase, no gene assigned.
- H2O + Glycerophosphoglycerol <=> H+ + Glycerol-3-phosphate + Glycerol in the cytosol. Glycerophosphodiester phosphodiesterase (Glycerophosphoglycerol) (EC 3.1.4.46), encoded by 1600_._22_._peg_._1076 or 1600_._22_._peg_._907.
- Glycerol-3-phosphate + CDP-1,2-diisopentadecanoylglycerol <=> CMP + Diisopentadecanoylphosphatidylglycerophosphate in the cytosol. isopentadecanoyl-CDPdiacylglycerol:sn-glycerol-3-phosphate 3-phosphatidyltransferase (EC 2.7.8.5), encoded by 1600_._22_._peg_._491.
- Glycerol-3-phosphate + CDP-1,2-dianteisopentadecanoylglycerol <=> CMP + Dianteisopentadecanoylphosphatidylglycerophosphate in the cytosol. anteisopentadecanoyl-CDPdiacylglycerol:sn-glycerol-3-phosphate 3-phosphatidyltransferase (EC 2.7.8.5), encoded by 1600_._22_._peg_._491.
- Glycerol-3-phosphate + CDP-1,2-dihexadecanoylglycerol <=> CMP + Phosphatidylglycerophosphate dihexadecanoyl in the cytosol. Phosphatidylglycerol synthase (n-C16:0) (EC 2.7.8.5), encoded by 1600_._22_._peg_._491.
- Glycerol-3-phosphate + CDP-1,2-dioctadec-11-enoylglycerol <=> CMP + Phosphatidylglycerophosphate dioctadec-11-enoyl in the cytosol. Phosphatidylglycerol synthase (n-C18:1) (EC 2.7.8.5), encoded by 1600_._22_._peg_._491.
- Glycerol-3-phosphate + CDP-1,2-diisohexadecanoylglycerol <=> CMP + Diisohexadecanoylphosphatidylglycerophosphate in the cytosol. isohexadecanoyl-CDPdiacylglycerol:sn-glycerol-3-phosphate 3-phosphatidyltransferase (EC 2.7.8.5), encoded by 1600_._22_._peg_._491.
- Glycerol-3-phosphate + CDP-1,2-dioctadecanoylglycerol <=> CMP + Phosphatidylglycerophosphate dioctadecanoyl in the cytosol. Phosphatidylglycerol synthase (n-C18:0) (EC 2.7.8.5), encoded by 1600_._22_._peg_._491.
- Glycerol-3-phosphate + CDP-1,2-ditetradec-7-enoylglycerol <=> CMP + Phosphatidylglycerophosphate ditetradec-7-enoyl in the cytosol. Phosphatidylglycerol synthase (n-C14:1) (EC 2.7.8.5), encoded by 1600_._22_._peg_._491.
- Glycerol-3-phosphate + CDP-1,2-ditetradecanoylglycerol <=> CMP + Phosphatidylglycerophosphate ditetradecanoyl in the cytosol. Phosphatidylglycerol synthase (n-C14:0) (EC 2.7.8.5), encoded by 1600_._22_._peg_._491.
- Glycerol-3-phosphate + CDP-1,2-diisoheptadecanoylglycerol <=> CMP + Diisoheptadecanoylphosphatidylglycerophosphate in the cytosol. isoheptadecanoyl-CDPdiacylglycerol:sn-glycerol-3-phosphate 3-phosphatidyltransferase (EC 2.7.8.5), encoded by 1600_._22_._peg_._491.
- H2O + Diisoheptadecanoylphosphatidylglycerophosphate => Phosphate + H+ + Diisoheptadecanoylphosphatidylglycerol in the cytosol. isoheptadecanoyl-Phosphatidylglycerophosphate phosphohydrolase (EC 3.1.3.27), no gene assigned.
- 2 Diisoheptadecanoylphosphatidylglycerol => Glycerol + Isoheptadecanoylcardiolipin (B. subtilis) in the cytosol. isoheptadecanoyl-cardiolipin synthase, no gene assigned.
- 41.2914 ATP + 0.00793966 NAD + 0.00793966 NADP + 0.00793966 CoA + 0.00793966 FAD + 0.00793966 Pyridoxal phosphate + 0.00793966 S-Adenosyl-L-methionine + 0.261005 L-Glutamate + 0.00793966 Heme + 0.00793966 Mn2+ + 0.409331 Glycine + 0.00793966 Zn2+ + 0.267561 L-Alanine + 0.0424026 GTP + 0.323695 L-Lysine + 0.148326 L-Aspartate + 0.00793966 GSH + 0.00793966 Sulfate + 0.193398 L-Arginine + 0.0261242 CTP + 0.261005 L-Glutamine + 0.216753 L-Serine + 0.00793966 TPP + 0.00793966 Cu2+ + 0.113498 L-Methionine + 0.0282247 UTP + 0.00793966 Ca2+ + 0.0544956 L-Tryptophan + 0.176189 L-Phenylalanine + 41.257 H+ + 0.11104 L-Tyrosine + 0.056954 L-Cysteine + 0.00793966 Tetrahydrofolate + 0.00793966 Cl- + 0.34746 L-Leucine + 0.0173736 dATP + 0.00793966 Putrescine + 0.0819482 L-Histidine + 0.161028 L-Proline + 0.148326 L-Asparagine + 0.00793966 Co2+ + 0.307716 L-Valine + 0.186842 L-Threonine + 0.00793966 Calomide + 0.00793966 10-Formyltetrahydrofolate + 0.00793966 K+ + 0.00793966 Riboflavin + 0.00950387 dGTP + 0.00793966 Mg + 0.00793966 Spermidine + 0.270429 L-Isoleucine + 0.00793966 5-Methyltetrahydrofolate + 0.00950387 dCTP + 0.0173736 TTP + 0.00793966 Siroheme + 0.00180606 Bactoprenyl diphosphate + 0.00793966 Fe2+ + 0.00793966 fe3 + 0.00180606 tcam + 0.00793966 ACP + 0.00793966 2-Demethylmenaquinone 8 + 0.00793966 Menaquinone 8 + 0.00858713 phosphatidylethanolamine dioctadecanoyl + 0.00858713 Phosphatidylglycerol dioctadecanoyl + 0.00793966 Ubiquinone-8 + 0.00180606 Peptidoglycan polymer (n subunits) + 0.00180606 glycerol teichoic acid (n=45), linked, unsubstituted + 0.00180606 glycerol teichoic acid (n=45), linked, D-ala substituted + 0.00180606 glycerol teichoic acid (n=45), linked, glucose substituted + 0.00858713 Diisoheptadecanoylphosphatidylethanolamine + 0.00858713 Dianteisoheptadecanoylphosphatidylethanolamine + 0.00858713 Diisoheptadecanoylphosphatidylglycerol + 0.00858713 Dianteisoheptadecanoylphosphatidylglycerol + 0.00180606 Stearoyllipoteichoic acid (n=24), linked, unsubstituted + 0.00180606 Isoheptadecanoyllipoteichoic acid (n=24), linked, unsubstituted + 0.00180606 Anteisoheptadecanoyllipoteichoic acid (n=24), linked, unsubstituted + 0.00180606 Stearoyllipoteichoic acid (n=24), linked, glucose substituted + 0.00180606 Isoheptadecanoyllipoteichoic acid (n=24), linked, glucose substituted + 0.00180606 Anteisoheptadecanoyllipoteichoic acid (n=24), linked, glucose substituted + 0.00180606 Stearoyllipoteichoic acid (n=24), linked, N-acetyl-D-glucosamine + 0.00180606 Isoheptadecanoyllipoteichoic acid (n=24), linked, N-acetyl-D-glucosamine + 0.00180606 Anteisoheptadecanoyllipoteichoic acid (n=24), linked, N-acetyl-D-glucosamine + 0.00180606 Stearoyllipoteichoic acid (n=24), linked, D-alanine substituted + 0.00180606 Isoheptadecanoyllipoteichoic acid (n=24), linked, D-alanine substituted + 0.00180606 Anteisoheptadecanoyllipoteichoic acid (n=24), linked, D-alanine substituted + 0.00858713 Stearoylcardiolipin (B. subtilis) + 0.00858713 Isoheptadecanoylcardiolipin (B. subtilis) + 0.00858713 Anteisoheptadecanoylcardiolipin (B. subtilis) + Protein biosynthesis + DNA replication + RNA transcription => 45.354 H2O + 41.257 ADP + 41.2491 Phosphate + 0.184901 PPi + 0.00793966 Dimethylbenzimidazole + 0.00793966 Cobinamide + Biomass + 0.00793966 apo-ACP + 0.00722423 Peptidoglycan polymer (n-1 subunits) in the cytosol. GramPositiveBiomass auto biomass, no gene assigned.
- Undecaprenyl-diphospho-N-acetylmuramoyl--N-acetylglucosamine-L-ala-D-glu-meso-2-6-diaminopimeloyl-D-ala-D-ala + Peptidoglycan polymer (n-1 subunits) <=> Bactoprenyl diphosphate + Peptidoglycan polymer (n subunits) in the cytosol. Peptidoglycan subunit synthesis, encoded by 1600_._22_._peg_._638 or 1600_._22_._peg_._730.
- Prenol-45n teichoic acid-alanine substituted + Peptidoglycan polymer (n-1 subunits) => H+ + Undecaprenylphosphate + glycerol teichoic acid (n=45), linked, D-ala substituted in the cytosol. Teichoic acid (D-alanine substituted) export (EC 3.6.3.40), no gene assigned.
- Prenol-45n teichoic acid-glucose substituted + Peptidoglycan polymer (n-1 subunits) => H+ + Undecaprenylphosphate + glycerol teichoic acid (n=45), linked, glucose substituted in the cytosol. Teichoic acid (glucose substituted) export (EC 3.6.3.40), no gene assigned.
- Prenol-45n teichoic acid + Peptidoglycan polymer (n-1 subunits) => H+ + Undecaprenylphosphate + glycerol teichoic acid (n=45), linked, unsubstituted in the cytosol. Teichoic acid (unsubstituted) export (EC 3.6.3.40), no gene assigned.
- Glycerol-3-phosphate + CDP-1,2-diisotetradecanoylglycerol <=> CMP + Diisotetradecanoylphosphatidylglycerophosphate in the cytosol. isotetradecanoyl-CDPdiacylglycerol:sn-glycerol-3-phosphate 3-phosphatidyltransferase (EC 2.7.8.5), encoded by 1600_._22_._peg_._491.
- Glycerol-3-phosphate + CDP-1,2-didodecanoylglycerol <=> CMP + Phosphatidylglycerophosphate didodecanoyl in the cytosol. Phosphatidylglycerol synthase (n-C12:0) (EC 2.7.8.5), encoded by 1600_._22_._peg_._491.
- Glycerol-3-phosphate + CDP-1,2-dihexadec-9-enoylglycerol <=> CMP + Phosphatidylglycerophosphate dihexadec-9-enoyl in the cytosol. Phosphatidylglycerol synthase (n-C16:1) (EC 2.7.8.5), encoded by 1600_._22_._peg_._491.
- 2 H+ + Glycerol-3-phosphate + ocdca => H2O + 2-octadecanoyl-sn-glycerol 3-phosphate in the cytosol. Lysophospholipase L2 (2-acylglycerophosphotidate, n-C18:0) (EC 3.1.1.5), no gene assigned.
- H+ + ocdca + 2-octadecanoyl-sn-glycerol 3-phosphate => H2O + 1,2-dioctadecanoyl-sn-glycerol 3-phosphate in the cytosol. Phospholipase A1 (phosphatidate, n-C18:0) (periplasm) (EC 3.1.1.32), no gene assigned.
- CTP + 1,2-dioctadecanoyl-sn-glycerol 3-phosphate <=> PPi + H+ + CDP-1,2-dioctadecanoylglycerol in the cytosol. CDP-diacylglycerol synthetase (n-C18:0) (EC 2.7.7.41), encoded by 1600_._22_._peg_._504.
- H2O + 1,2-dioctadecanoyl-sn-glycerol 3-phosphate => Phosphate + H+ + 1,2-Diacyl-sn-glycerol dioctadecanoyl in the cytosol. Phosphatidate phosphatase (n-C18:0) (EC 3.1.3.4), no gene assigned.
- UDP-glucose + 1,2-Diacyl-sn-glycerol dioctadecanoyl => UDP + Monoglucosyl-1,2 distearoylglycerol in the cytosol. stearoyl-UDP-glucosyltransferase (monoglucosyl), no gene assigned.
- UDP-glucose + Monoglucosyl-1,2 distearoylglycerol => UDP + Diglucosyl-1,2 distearoylglycerol in the cytosol. stearoyl-UDP-glucosyltransferase (diglucosyl), no gene assigned.
- 24 CDPglycerol + Diglucosyl-1,2 distearoylglycerol <=> 24 CMP + 24 H+ + Stearoyllipoteichoic acid (n=24), linked, unsubstituted in the cytosol. stearoyl-lipoteichoic acid synthesis (n=24), linked, unsubstituted (EC 2.7.8.12), encoded by 1600_._22_._peg_._442.
- 24 ATP + 24 D-Alanine + Stearoyllipoteichoic acid (n=24), linked, unsubstituted => 24 PPi + 24 AMP + 48 H+ + Stearoyllipoteichoic acid (n=24), linked, D-alanine substituted in the cytosol. stearoyl-lipoteichoic acid synthesis (n=24), unlinked, D-alanine substituted, encoded by 1600_._22_._peg_._664.
- 24 UDP-N-acetylglucosamine + Stearoyllipoteichoic acid (n=24), linked, unsubstituted => 24 UDP + Stearoyllipoteichoic acid (n=24), linked, N-acetyl-D-glucosamine in the cytosol. stearoyl-lipoteichoic acid synthesis (n=24), linked, N-acetylglucosamine substituted (EC 2.7.8.-), no gene assigned.
- 24 UDP-glucose + Stearoyllipoteichoic acid (n=24), linked, unsubstituted => 24 UDP + Stearoyllipoteichoic acid (n=24), linked, glucose substituted in the cytosol. stearoyl-lipoteichoic acid synthesis (n=24), linked, glucose substituted (EC 2.4.1.52), no gene assigned.
- Glycerol-3-phosphate + fa11coa => CoA + 1-isoheptadecanoyl-sn-glycerol 3-phosphate in the cytosol. isoheptadecanoyl-glycerol-3-phosphate O-acyltransferase (EC 2.3.1.15), no gene assigned.
- fa11coa + 1-isoheptadecanoyl-sn-glycerol 3-phosphate => CoA + H+ + 1,2-diisoheptadecanoyl-sn-glycerol 3-phosphate in the cytosol. isoheptadecanoyl-1-acylglycerol-3-phosphate O-acyltransferase (EC 2.3.1.51), no gene assigned.
- CTP + 1,2-diisoheptadecanoyl-sn-glycerol 3-phosphate <=> PPi + H+ + CDP-1,2-diisoheptadecanoylglycerol in the cytosol. isoheptadecanoyl-phosphatidate cytidylyltransferase (EC 2.7.7.41), encoded by 1600_._22_._peg_._504.
- L-Serine + CDP-1,2-diisoheptadecanoylglycerol => CMP + 2 H+ + Diisoheptadecanoylphosphatidylserine in the cytosol. isoheptadecanoyl-CDPdiacylglycerol-serine O-phosphatidyltransferase (EC 2.7.8.8), no gene assigned.
- 2 H+ + Diisoheptadecanoylphosphatidylserine => CO2 + Diisoheptadecanoylphosphatidylethanolamine in the cytosol. isoheptadecanoyl-phosphatidylserine decarboxylase (EC 4.1.1.65), no gene assigned.
- H2O + 1,2-diisoheptadecanoyl-sn-glycerol 3-phosphate => Phosphate + H+ + 1,2-Diisoheptadecanoyl-sn-glycerol in the cytosol. isoheptadecanoyl-phosphatidic acid phosphatase (EC 3.1.3.4), no gene assigned.
- UDP-glucose + 1,2-Diisoheptadecanoyl-sn-glycerol => UDP + Monoglucosyl-1,2 diisoheptadecanoylglycerol in the cytosol. isoheptadecanoyl-UDP-glucosyltransferase (monoglucosyl), no gene assigned.
- UDP-glucose + Monoglucosyl-1,2 diisoheptadecanoylglycerol => UDP + Diglucosyl-1,2 diisoheptadecanoylglycerol in the cytosol. isoheptadecanoyl-UDP-glucosyltransferase (diglucosyl), no gene assigned.
- 24 CDPglycerol + Diglucosyl-1,2 diisoheptadecanoylglycerol <=> 24 CMP + 24 H+ + Isoheptadecanoyllipoteichoic acid (n=24), linked, unsubstituted in the cytosol. isoheptadecanoyl-lipoteichoic acid synthesis (n=24), linked, unsubstituted (EC 2.7.8.12), encoded by 1600_._22_._peg_._442.
- 24 ATP + 24 D-Alanine + Isoheptadecanoyllipoteichoic acid (n=24), linked, unsubstituted => 24 PPi + 24 AMP + 48 H+ + Isoheptadecanoyllipoteichoic acid (n=24), linked, D-alanine substituted in the cytosol. isoheptadecanoyl-lipoteichoic acid synthesis (n=24), unlinked, D-alanine substituted, encoded by 1600_._22_._peg_._664.
- 24 UDP-N-acetylglucosamine + Isoheptadecanoyllipoteichoic acid (n=24), linked, unsubstituted => 24 UDP + Isoheptadecanoyllipoteichoic acid (n=24), linked, N-acetyl-D-glucosamine in the cytosol. isoheptadecanoyl-lipoteichoic acid synthesis (n=24), linked, N-acetylglucosamine substituted (EC 2.7.8.-), no gene assigned.
- 24 UDP-glucose + Isoheptadecanoyllipoteichoic acid (n=24), linked, unsubstituted => 24 UDP + Isoheptadecanoyllipoteichoic acid (n=24), linked, glucose substituted in the cytosol. isoheptadecanoyl-lipoteichoic acid synthesis (n=24), linked, glucose substituted (EC 2.4.1.52), no gene assigned.
- L-Serine + CDP-1,2-dianteisoheptadecanoylglycerol => CMP + 2 H+ + Dianteisoheptadecanoylphosphatidylserine in the cytosol. anteisoheptadecanoyl-CDPdiacylglycerol-serine O-phosphatidyltransferase (EC 2.7.8.8), no gene assigned.
- 2 H+ + Dianteisoheptadecanoylphosphatidylserine => CO2 + Dianteisoheptadecanoylphosphatidylethanolamine in the cytosol. anteisoheptadecanoyl-phosphatidylserine decarboxylase (EC 4.1.1.65), no gene assigned.
- H2O + 1,2-dianteisoheptadecanoyl-sn-glycerol 3-phosphate => Phosphate + H+ + 1,2-Dianteisoheptadecanoyl-sn-glycerol in the cytosol. anteisoheptadecanoyl-phosphatidic acid phosphatase (EC 3.1.3.4), no gene assigned.
- UDP-glucose + 1,2-Dianteisoheptadecanoyl-sn-glycerol => UDP + Monoglucosyl-1,2 dianteisoheptadecanoylglycerol in the cytosol. anteisoheptadecanoyl-UDP-glucosyltransferase (monoglucosyl), no gene assigned.
- UDP-glucose + Monoglucosyl-1,2 dianteisoheptadecanoylglycerol => UDP + Diglucosyl-1,2 dianteisoheptadecanoylglycerol in the cytosol. anteisoheptadecanoyl-UDP-glucosyltransferase (diglucosyl), no gene assigned.
- 24 CDPglycerol + Diglucosyl-1,2 dianteisoheptadecanoylglycerol <=> 24 CMP + 24 H+ + Anteisoheptadecanoyllipoteichoic acid (n=24), linked, unsubstituted in the cytosol. anteisoheptadecanoyl-lipoteichoic acid synthesis (n=24), linked, unsubstituted (EC 2.7.8.12), encoded by 1600_._22_._peg_._442.
- 24 ATP + 24 D-Alanine + Anteisoheptadecanoyllipoteichoic acid (n=24), linked, unsubstituted => 24 PPi + 24 AMP + 48 H+ + Anteisoheptadecanoyllipoteichoic acid (n=24), linked, D-alanine substituted in the cytosol. anteisoheptadecanoyl-lipoteichoic acid synthesis (n=24), unlinked, D-alanine substituted, encoded by 1600_._22_._peg_._664.
- 24 UDP-glucose + Anteisoheptadecanoyllipoteichoic acid (n=24), linked, unsubstituted => 24 UDP + Anteisoheptadecanoyllipoteichoic acid (n=24), linked, glucose substituted in the cytosol. anteisoheptadecanoyl-lipoteichoic acid synthesis (n=24), linked, glucose substituted (EC 2.4.1.52), no gene assigned.
- 24 UDP-N-acetylglucosamine + Anteisoheptadecanoyllipoteichoic acid (n=24), linked, unsubstituted => 24 UDP + Anteisoheptadecanoyllipoteichoic acid (n=24), linked, N-acetyl-D-glucosamine in the cytosol. anteisoheptadecanoyl-lipoteichoic acid synthesis (n=24), linked, N-acetylglucosamine substituted (EC 2.7.8.-), no gene assigned.
- CoA + 2 H+ + 12-methyl-tetra-decanoyl-ACP <=> fa4coa + ACP in the cytosol. 12-methyl-tetra-decanoyl-ACP:[acyl-carrier-protein] transferase (EC 2.3.1.0), encoded by 1600_._22_._peg_._984.
- CoA + 2 H+ + 12-methyl-tridecanoyl-ACP <=> fa1coa + ACP in the cytosol. 12-methyl-tridecanoyl-ACP:[acyl-carrier-protein] transferase (EC 2.3.1.0), encoded by 1600_._22_._peg_._984.
- CoA + 2 H+ + 15-methyl-hexa-decanoyl-ACP <=> fa11coa + ACP in the cytosol. 15-methyl-hexa-decanoyl-ACP:[acyl-carrier-protein] transferase (EC 2.3.1.0), encoded by 1600_._22_._peg_._984.
- CoA + 2 H+ + 14-methyl-pentadecanoyl-ACP <=> fa6coa + ACP in the cytosol. 14-methyl-pentadecanoyl-ACP:[acyl-carrier-protein] transferase (EC 2.3.1.0), encoded by 1600_._22_._peg_._984.
- Isovaleryl-CoA + ACP <=> CoA + H+ + isovaleryl-ACP in the cytosol. 3-methylbutanoyl-CoA:[acyl-carrier-protein] transferase (EC 2.3.1.0), encoded by 1600_._22_._peg_._984.
- Malonyl-acyl-carrierprotein- + isovaleryl-ACP => CO2 + ACP + 5-methyl-3-oxo-hexanoyl-ACP in the cytosol. 3-methylbutanoyl-ACP:malonyl-[acyl-carrier-protein] C-acyltransferase (decarboxylating) (EC 2.3.1.0), encoded by 1600_._22_._peg_._982 and 1600_._22_._peg_._986.
- NADPH + H+ + 5-methyl-3-oxo-hexanoyl-ACP => NADP + 5-methyl-3-hydroxy-hexanoyl-ACP in the cytosol. 5-methyl-3-oxo-hexanoyl-ACP:NADP+ oxidoreductase (EC 1.1.1.0), no gene assigned.
- 5-methyl-3-hydroxy-hexanoyl-ACP => H2O + 5-methyl-trans-hex-2-enoyl-ACP in the cytosol. 5-methyl-3-hydroxy-hexanoyl-ACP hydro-lyase (EC 4.2.1.0), no gene assigned.
- NADH + H+ + 5-methyl-trans-hex-2-enoyl-ACP => NAD + 5-methyl-hexanoyl-ACP in the cytosol. 5-methyl-trans-hex-2-enoyl-ACP:NAD+ oxidoreductase (A-specific) (EC 1.3.1.0), encoded by 1600_._22_._peg_._975.
- Malonyl-acyl-carrierprotein- + 5-methyl-hexanoyl-ACP => CO2 + ACP + 7-methyl-3-oxo-octanoyl-ACP in the cytosol. 5-methyl-hexanoyl-ACP:malonyl-[acyl-carrier-protein] C-acyltransferase (decarboxylating) (EC 2.3.1.0), encoded by 1600_._22_._peg_._982 and 1600_._22_._peg_._986.
- NADPH + H+ + 7-methyl-3-oxo-octanoyl-ACP => NADP + 7-methyl-3-hydroxy-octanoyl-ACP in the cytosol. 7-methyl-3-oxo-octanoyl-ACP:NADP+ oxidoreductase (EC 1.1.1.0), no gene assigned.
- 7-methyl-3-hydroxy-octanoyl-ACP => H2O + 7-methyl-trans-oct-2-enoyl-ACP in the cytosol. 7-methyl-3-hydroxy-octanoyl-ACP hydro-lyase (EC 4.2.1.0), no gene assigned.
- NADH + H+ + 7-methyl-trans-oct-2-enoyl-ACP => NAD + 7-methyl-octanoyl-ACP in the cytosol. 7-methyl-trans-oct-2-enoyl-ACP:NAD+ oxidoreductase (A-specific) (EC 1.3.1.0), encoded by 1600_._22_._peg_._975.
- Malonyl-acyl-carrierprotein- + 7-methyl-octanoyl-ACP => CO2 + ACP + 9-methyl-3-oxo-decanoyl-ACP in the cytosol. 7-methyl-octanoyl-ACP:malonyl-[acyl-carrier-protein] C-acyltransferase (decarboxylating) (EC 2.3.1.0), encoded by 1600_._22_._peg_._982 and 1600_._22_._peg_._986.
- NADPH + H+ + 9-methyl-3-oxo-decanoyl-ACP => NADP + 9-methyl-3-hydroxy-decanoyl-ACP in the cytosol. 9-methyl-3-oxo-decanoyl-ACP:NADP+ oxidoreductase (EC 1.1.1.0), no gene assigned.
- 9-methyl-3-hydroxy-decanoyl-ACP => H2O + 9-methyl-trans-dec-2-enoyl-ACP in the cytosol. 9-methyl-3-hydroxy-decanoyl-ACP hydro-lyase (EC 4.2.1.0), no gene assigned.
- NADH + H+ + 9-methyl-trans-dec-2-enoyl-ACP => NAD + 9-methyl-decanoyl-ACP in the cytosol. 9-methyl-trans-dec-2-enoyl-ACP:NAD+ oxidoreductase (A-specific) (EC 1.3.1.0), encoded by 1600_._22_._peg_._975.
- Malonyl-acyl-carrierprotein- + 9-methyl-decanoyl-ACP => CO2 + ACP + 11-methyl-3-oxo-dodecanoyl-ACP in the cytosol. 9-methyl-decanoyl-ACP:malonyl-[acyl-carrier-protein] C-acyltransferase (decarboxylating) (EC 2.3.1.0), encoded by 1600_._22_._peg_._982 and 1600_._22_._peg_._986.
- NADPH + H+ + 11-methyl-3-oxo-dodecanoyl-ACP => NADP + 11-methyl-3-hydroxy-dodecanoyl-ACP in the cytosol. 11-methyl-3-oxo-dodecanoyl-ACP:NADP+ oxidoreductase (EC 1.1.1.0), no gene assigned.
- 11-methyl-3-hydroxy-dodecanoyl-ACP => H2O + 11-methyl-trans-dodec-2-enoyl-ACP in the cytosol. 11-methyl-3-hydroxy-dodecanoyl-ACP hydro-lyase (EC 4.2.1.0), no gene assigned.
- NADH + H+ + 11-methyl-trans-dodec-2-enoyl-ACP => NAD + 11-methyl-dodecanoyl-ACP in the cytosol. 11-methyl-trans-dodec-2-enoyl-ACP:NAD+ oxidoreductase (A-specific) (EC 1.3.1.0), encoded by 1600_._22_._peg_._975.
- Malonyl-acyl-carrierprotein- + 11-methyl-dodecanoyl-ACP => CO2 + ACP + 13-methyl-3-oxo-tetra-decanoyl-ACP in the cytosol. 11-methyl-dodecanoyl-ACP:malonyl-[acyl-carrier-protein] C-acyltransferase (decarboxylating) (EC 2.3.1.0), encoded by 1600_._22_._peg_._982 and 1600_._22_._peg_._986.
- NADPH + H+ + 13-methyl-3-oxo-tetra-decanoyl-ACP => NADP + 13-methyl-3-hydroxy-tetra-decanoyl-ACP in the cytosol. 13-methyl-3-oxo-tetra-decanoyl-ACP:NADP+ oxidoreductase (EC 1.1.1.0), no gene assigned.
- 13-methyl-3-hydroxy-tetra-decanoyl-ACP => H2O + 13-methyl-trans-tetra-dec-2-enoyl-ACP in the cytosol. 13-methyl-3-hydroxy-tetra-decanoyl-ACP hydro-lyase (EC 4.2.1.0), no gene assigned.
- NADH + H+ + 13-methyl-trans-tetra-dec-2-enoyl-ACP => NAD + 13-methyl-tetra-decanoyl-ACP in the cytosol. 13-methyl-trans-tetra-dec-2-enoyl-ACP:NAD+ oxidoreductase (A-specific) (EC 1.3.1.0), encoded by 1600_._22_._peg_._975.
- Malonyl-acyl-carrierprotein- + 13-methyl-tetra-decanoyl-ACP => CO2 + ACP + 15-methyl-3-oxo-hexa-decanoyl-ACP in the cytosol. 13-methyl-tetra-decanoyl-ACP:malonyl-[acyl-carrier-protein] C-acyltransferase (decarboxylating) (EC 2.3.1.0), encoded by 1600_._22_._peg_._982 and 1600_._22_._peg_._986.
- NADPH + H+ + 15-methyl-3-oxo-hexa-decanoyl-ACP => NADP + 15-methyl-3-hydroxy-hexa-decanoyl-ACP in the cytosol. 15-methyl-3-oxo-hexa-decanoyl-ACP:NADP+ oxidoreductase (EC 1.1.1.0), no gene assigned.
- 15-methyl-3-hydroxy-hexa-decanoyl-ACP => H2O + 15-methyl-trans-hexa-dec-2-enoyl-ACP in the cytosol. 15-methyl-3-hydroxy-hexa-decanoyl-ACP hydro-lyase (EC 4.2.1.0), no gene assigned.
- NADH + H+ + 15-methyl-trans-hexa-dec-2-enoyl-ACP => NAD + 15-methyl-hexa-decanoyl-ACP in the cytosol. 15-methyl-trans-hexa-dec-2-enoyl-ACP:NAD+ oxidoreductase (A-specific) (EC 1.3.1.0), encoded by 1600_._22_._peg_._975.
- NADPH + H+ + 4-methyl-3-oxo-hexanoyl-ACP => NADP + 4-methyl-3-hydroxy-hexanoyl-ACP in the cytosol. 4-methyl-3-oxo-hexanoyl-ACP:NADP+ oxidoreductase (EC 1.1.1.0), no gene assigned.
- 4-methyl-3-hydroxy-hexanoyl-ACP => H2O + 4-methyl-trans-hex-2-enoyl-ACP in the cytosol. 4-methyl-3-hydroxy-hexanoyl-ACP hydro-lyase (EC 4.2.1.0), no gene assigned.
- NADH + H+ + 4-methyl-trans-hex-2-enoyl-ACP => NAD + 4-methyl-hexanoyl-ACP in the cytosol. 4-methyl-trans-hex-2-enoyl-ACP:NAD+ oxidoreductase (A-specific) (EC 1.3.1.0), encoded by 1600_._22_._peg_._975.
- Malonyl-acyl-carrierprotein- + 4-methyl-hexanoyl-ACP => CO2 + ACP + 6-methyl-3-oxo-octanoyl-ACP in the cytosol. 4-methyl-hexanoyl-ACP:malonyl-[acyl-carrier-protein] C-acyltransferase (decarboxylating) (EC 2.3.1.0), encoded by 1600_._22_._peg_._982 and 1600_._22_._peg_._986.
- NADPH + H+ + 6-methyl-3-oxo-octanoyl-ACP => NADP + 6-methyl-3-hydroxy-octanoyl-ACP in the cytosol. 6-methyl-3-oxo-octanoyl-ACP:NADP+ oxidoreductase (EC 1.1.1.0), no gene assigned.
- 6-methyl-3-hydroxy-octanoyl-ACP => H2O + 6-methyl-trans-oct-2-enoyl-ACP in the cytosol. 6-methyl-3-hydroxy-octanoyl-ACP hydro-lyase (EC 4.2.1.0), no gene assigned.
- NADH + H+ + 6-methyl-trans-oct-2-enoyl-ACP => NAD + 6-methyl-octanoyl-ACP in the cytosol. 6-methyl-trans-oct-2-enoyl-ACP:NAD+ oxidoreductase (A-specific) (EC 1.3.1.0), encoded by 1600_._22_._peg_._975.
- Malonyl-acyl-carrierprotein- + 6-methyl-octanoyl-ACP => CO2 + ACP + 8-methyl-3-oxo-decanoyl-ACP in the cytosol. 6-methyl-octanoyl-ACP:malonyl-[acyl-carrier-protein] C-acyltransferase (decarboxylating) (EC 2.3.1.0), encoded by 1600_._22_._peg_._982 and 1600_._22_._peg_._986.
- NADPH + H+ + 8-methyl-3-oxo-decanoyl-ACP => NADP + 8-methyl-3-hydroxy-decanoyl-ACP in the cytosol. 8-methyl-3-oxo-decanoyl-ACP:NADP+ oxidoreductase (EC 1.1.1.0), no gene assigned.
- 8-methyl-3-hydroxy-decanoyl-ACP => H2O + 8-methyl-trans-dec-2-enoyl-ACP in the cytosol. 8-methyl-3-hydroxy-decanoyl-ACP hydro-lyase (EC 4.2.1.0), no gene assigned.
- NADH + H+ + 8-methyl-trans-dec-2-enoyl-ACP => NAD + 8-methyl-decanoyl-ACP in the cytosol. 8-methyl-trans-dec-2-enoyl-ACP:NAD+ oxidoreductase (A-specific) (EC 1.3.1.0), encoded by 1600_._22_._peg_._975.
- Malonyl-acyl-carrierprotein- + 8-methyl-decanoyl-ACP => CO2 + ACP + 10-methyl-3-oxo-dodecanoyl-ACP in the cytosol. 8-methyl-decanoyl-ACP:malonyl-[acyl-carrier-protein] C-acyltransferase (decarboxylating) (EC 2.3.1.0), encoded by 1600_._22_._peg_._982 and 1600_._22_._peg_._986.
- NADPH + H+ + 10-methyl-3-oxo-dodecanoyl-ACP => NADP + 10-methyl-3-hydroxy-dodecanoyl-ACP in the cytosol. 10-methyl-3-oxo-dodecanoyl-ACP:NADP+ oxidoreductase (EC 1.1.1.0), no gene assigned.
- 10-methyl-3-hydroxy-dodecanoyl-ACP => H2O + 10-methyl-trans-dodec-2-enoyl-ACP in the cytosol. 10-methyl-3-hydroxy-dodecanoyl-ACP hydro-lyase (EC 4.2.1.0), no gene assigned.
- NADH + H+ + 10-methyl-trans-dodec-2-enoyl-ACP => NAD + 10-methyl-dodecanoyl-ACP in the cytosol. 10-methyl-trans-dodec-2-enoyl-ACP:NAD+ oxidoreductase (A-specific) (EC 1.3.1.0), encoded by 1600_._22_._peg_._975.
- Malonyl-acyl-carrierprotein- + 10-methyl-dodecanoyl-ACP => CO2 + ACP + 12-methyl-3-oxo-tetra-decanoyl-ACP in the cytosol. 10-methyl-dodecanoyl-ACP:malonyl-[acyl-carrier-protein] C-acyltransferase (decarboxylating) (EC 2.3.1.0), encoded by 1600_._22_._peg_._982 and 1600_._22_._peg_._986.
- NADPH + H+ + 12-methyl-3-oxo-tetra-decanoyl-ACP => NADP + 12-methyl-3-hydroxy-tetra-decanoyl-ACP in the cytosol. 12-methyl-3-oxo-tetra-decanoyl-ACP:NADP+ oxidoreductase (EC 1.1.1.0), no gene assigned.
- 12-methyl-3-hydroxy-tetra-decanoyl-ACP => H2O + 12-methyl-trans-tetra-dec-2-enoyl-ACP in the cytosol. 12-methyl-3-hydroxy-tetra-decanoyl-ACP hydro-lyase (EC 4.2.1.0), no gene assigned.